pair9_20-370REF (csiro/PLUM): genome-scale metabolic model of Pseudomonas aeruginosa PAO1
File pair9_20-370REF.xml in the GitHub repository csiro/PLUM.

The model has 370 reactions, 818 metabolites and 27 genes. Metabolites by compartment: cytosol 816, extracellular space 2.
The model file names no subsystems; reactions are grouped by the subsystem or pathway that their identifiers have in BiGG, VMH, KEGG or MetaCyc, so a group may be only a fragment of its pathway.

Subsystems (reactions, genes):
- Triacylglycerol biosynthesis: 41, 0
- Reactions with no subsystem: 30, 5
- Phosphoglycerolipid metabolism: 17, 0
- Cofactor and Prosthetic Group Biosynthesis: 14, 7
- Fatty acid biosynthesis: 14, 0
- Glycerophospholipid metabolism: 12, 0
- Glycerolipid metabolism: 12, 0
- Cell Envelope Biosynthesis: 9, 1
- Fatty Acid Metabolism: 9, 0
- Nucleotide Salvage Pathway: 8, 2
- PHAs Metabolism: 7, 0
- Fatty acid synthesis: 7, 0
- Peptide metabolism: 7, 0
- Alternate Carbon Metabolism: 6, 4
- Fatty acid oxidation: 6, 0
- Inositol phosphate metabolism: 5, 0
- Intracellular source/sink: 5, 0
- Fatty acid biosynthesis: Long chain omega-3 synthesis: 5, 0
- Amino Acid Metabolism: 4, 0
- Carotenoid biosynthesis: 4, 0
- UREA CYCLE: 4, 0
- Arginine and proline metabolism: 4, 0
- N-Glycan biosynthesis: 4, 0
- Oxidative Phosphorylation: 3, 2
- Sphingolipid metabolism: 3, 0
- Nucleotide Metabolism: 3, 0
- Bile acid synthesis: 3, 0
- Starch and sucrose metabolism: 3, 0
- Fatty acid activation: 3, 0
- EICOSANOID METABOLISM: 3, 0
- Galactoglycerolipid metabolism: 3, 0
- Tyrosine metabolism: 3, 0
- Folate Metabolism: 2, 1
- Cofactor and Prosthetic Group Biosynthesis,  Pyrroloquinoline quinone biosynthesis: 2, 0
- Quinone Biosynthesis: 2, 0
- Lipids: 2, 0
- Lipid Metabolism: 2, 0
- Expanded DAG metabolism: 2, 0
- Sulfur metabolism: 2, 0
- Phospholipid Metabolism: 2, 0
- Triacylglycerol Synthesis: 2, 0
- Lipid & Cell Wall Metabolism: 2, 0
- Lipopolysaccharide Biosynthesis / Recycling: 2, 0
- Membrane Metabolism: 2, 0
- Membrane Lipid Metabolism: 2, 0
- Propanoate metabolism: 2, 0
- Pyrimidine metabolism: 2, 0
- Triacylglycerol degradation: 2, 0
- Nitrogen metabolism: 2, 0
- Histidine metabolism: 2, 0
- Cell Envelope Biosynthesis, O antigen Biosynthesis: 2, 0
- Aminosugar metabolism: 2, 0
- Nucleotides and nucleic acids: 2, 0
- Vitamins & Cofactor Biosynthesis: 2, 0
- Teichoic acid biosynthesis: 2, 0
- Peptidoglycan Metabolism: 2, 0
- Biomass and maintenance functions: 2, 0
- Cell Wall/Membrane/Envelope Metabolism: 2, 0
- Transport: 1, 5
- Transport, extracellular: 1, 0
- Phenylalanine, tyrosine and tryptophan biosynthesis: 1, 0
- Valine, leucine and isoleucine degradation: 1, 0
- Phenylalanine metabolism: 1, 0
- Aromatic Acid Breakdown: 1, 0
- Cell wall: 1, 0
- Pentose phosphate pathway: 1, 0
- PHOSPHATIDYLINOSITOL PHOSPHATE METABOLISM: 1, 0
- PHB byosynthesis: 1, 0
- Folate biosynthesis: 1, 0
- Cofactor biosynthesis: Thiamine (B1): 1, 0
- Biosynthesis of steroids: Ubiquinone/Terpenoid-quinone biosynthesis: 1, 0
- Expanded Glycerophospholipid metabolism: 1, 0
- Aromatic Compounds Degradation, Toluene Pathway: 1, 0
- Alternate Carbon and Nitrogen source, Dipeptide Metabolism: 1, 0
- Aromatic Compound degradation: 1, 0
- Nucleotides: 1, 0
- Expanded Phospholipid metabolism: 1, 0
- Fatty acid metabolism        (octadecenoic acid; c18:1): 1, 0
- Urea cycle/amino group metabolism: 1, 0
- Galactolipids metabolism: 1, 0
- Coenzyme B Biosynthesis: 1, 0
- Energy Metabolism: 1, 0
- Amino acid metabolism: Lysine biosynthesis: 1, 0
- Peptidoglycan biosynthesis: 1, 0
- Amino acids and related molecules: 1, 0
- Inorganic Ion Transport and Metabolism: 1, 0
- Pyruvate metabolism/TCA Reactions: 1, 0
- Cofactor and Prosthetic Group Metabolism: 1, 0
- R Group Synthesis: 1, 0
- Lysine metabolism: 1, 0
- Glycosphingolipid metabolism: 1, 0
- Inositol Metabolism: 1, 0
- Porphyrin and chlorophyll metabolism: 1, 0
- cyanophycin metabolism: 1, 0
- Methionine Metabolism: 1, 0
- Methanogenesis: 1, 0
- Lipopolysaccharide/O-antigen Biosynthesis: 1, 0
- Glycine and Serine Metabolism: 1, 0
- LINOLEATE METABOLISM: 1, 0
- ANDROGEN AND ESTROGEN SYNTHESIS AND METABOLISM: 1, 0
- Drug metabolism: 1, 0
- ROS Detoxification: 1, 0
- Cholesterol degradation: 1, 0
- Pantothenate and CoA biosynthesis: 1, 0
- One carbon pool by folate: 1, 0
- Fatty acid metabolism        (tetradecanoic acid; c14:0): 1, 0
- Sulfite metabolism: 1, 0
- VITAMIN A METABOLISM: 1, 0
- Glycolysis / Gluconeogenesis: 1, 0
- Tyrosine, Tryptophan, and Phenylalanine Metabolism: 1, 0
- Fructose and mannose metabolism: 1, 0
- Nucleotide sugar metabolism: 1, 0
- Alternate Carbon and Nitrogen source, D Amino acids Metabolism: 1, 0
- Cysteine Metabolism: 1, 0
- Threonine and Lysine Metabolism: 1, 0

Biomass reaction Biomass Thermotoga - values taken from iJR904: 0.05 5-Methyltetrahydrofolate + 0.003495 Thermotoga maritima glycolipid 1 + 0.003495 Thermotoga maritima glycolipid 2 + 0.087 L-Cysteine + 0.0254 DCTP C9H12N3O13P3 + 0.0254 DGTP C10H12N5O13P3 + 0.001398 13,14-Dimethyloctacosanedioic acid ACP (C30:0 ACP) + 0.001398 15,16-Dimethyltriacontanedioic acid ACP (C32:0 ACP) + 0.0247 DTTP C10H13N2O14P3 + 0.154 Glycogen C6H10O5 + 0.001398 1,2-dihexadecanoyl-sn-glycerol 3-phosphate + 0.0276 Peptidoglycan subunit of Thermotoga maritima + 0.001398 Phosphatidylglycerophosphate (dihexadecanoyl, n-C16:0) + 0.035 Putrescine + 5e-05 Acetyl-CoA + 0.488 L-Alanine + 0.001 AMP + 0.281 L-Arginine + 0.458 L-Aspartate + 45.7318 ATP + 6e-06 Coenzyme A + 0.126 CTP C9H12N3O14P3 + 0.0247 DATP C10H12N5O12P3 + 1e-05 Flavin adenine dinucleotide oxidized + 0.25 L-Glutamine + 0.25 L-Glutamate + 0.582 Glycine + 0.203 GTP C10H12N5O14P3 + 45.5608 H2O + 0.09 L-Histidine + 0.276 L-Isoleucine + 0.428 L-Leucine + 0.326 L-Lysine + 0.146 L-Methionine + 0.00215 Nicotinamide adenine dinucleotide + 5e-05 Nicotinamide adenine dinucleotide - reduced + 0.00013 Nicotinamide adenine dinucleotide phosphate + 0.0004 Nicotinamide adenine dinucleotide phosphate - reduced + 0.176 L-Phenylalanine + 0.21 L-Proline + 0.205 L-Serine + 0.007 Spermidine + 3e-06 Succinyl-CoA + 0.241 L-Threonine + 0.054 L-Tryptophan + 0.131 L-Tyrosine + 0.001398 Undecaprenyl diphosphate + 0.136 UTP + 0.402 L-Valine => 45.5608 ADP + 45.5603 H+ + 45.5628 Phosphate + 0.7302 Diphosphate